L_lactis_NZ9000 (DriesClose/Validation-PaRMMoSaHN): L-histidine biosynthesis
Organism: an organism or community that the file does not name
11 reactions and 9 genes.

- ATP + PRPP -> PPi + H+ + Phosphoribosyl-ATP in the cytosol. 1-(5-phospho-D-ribosyl)-ATP:diphosphate phospho-alpha-D-ribosyl-transferase (EC 2.4.2.17), encoded by KDHFCO_06785.
- H2O + Phosphoribosyl-ATP -> PPi + 2 H+ + Phosphoribosyl-AMP in the cytosol. Phosphoribosyl-ATP pyrophosphohydrolase (EC 3.6.1.31), encoded by KDHFCO_06750.
- H2O + Phosphoribosyl-AMP <-> phosphoribosylformiminoaicar-phosphate in the cytosol. 1-(5-phospho-D-ribosyl)-AMP 1,6-hydrolase (EC 3.5.4.19), encoded by KDHFCO_06750.
- H+ + phosphoribosylformiminoaicar-phosphate <-> phosphoribulosylformimino-AICAR-phosphate in the cytosol. N-(5'-Phospho-D-ribosylformimino)-5-amino-1- (5''-phospho-D-ribosyl)-4-imidazolecarboxamide ketol-isomerase (EC 5.3.1.16), encoded by KDHFCO_06760.
- 2 H+ + L-Glutamate + D-erythro-imidazol-glycerol-phosphate + AICAR <-> L-Glutamine + phosphoribulosylformimino-AICAR-phosphate in the cytosol. Imidazole-glycerol-3-phosphate synthase (EC 4.3.2.10), encoded by KDHFCO_06755 and KDHFCO_06765.
- H2O + L-histidinol-phosphate -> Phosphate + L-Histidinol in the cytosol. L-Histidinol-phosphate phosphohydrolase (EC 3.1.3.15), encoded by KDHFCO_06745.
- H2O + 2 NAD + L-Histidinol -> 3 H+ + 2 NADH + L-Histidine in the cytosol. L-Histidinol:NAD+ oxidoreductase (EC 1.1.1.23), encoded by KDHFCO_06780.
- NAD + L-Histidinol <-> H+ + NADH + L-Histidinal in the cytosol. L-Histidinol:NAD+ oxidoreductase (EC 1.1.1.23), encoded by KDHFCO_06780.
- H2O + NAD + L-Histidinal -> 2 H+ + NADH + L-Histidine in the cytosol. L-Histidinal:NAD+ oxidoreductase (EC 1.1.1.23), encoded by KDHFCO_06780.
- 2-Oxoglutarate + L-histidinol-phosphate <-> L-Glutamate + imidazole acetol-phosphate in the cytosol. 5-Amino-2-oxopentanoate:2-oxoglutarate aminotransferase (EC 2.6.1.9), encoded by KDHFCO_06795.
- D-erythro-imidazol-glycerol-phosphate -> H2O + imidazole acetol-phosphate in the cytosol. D-erythro-1-(Imidazol-4-yl)glycerol 3-phosphate hydro-lyase (EC 4.2.1.19), encoded by KDHFCO_06775.